BiGGr 562_63894: Reactions with no subsystem (part 2 of 4)
Organism: Escherichia coli (genome 562.63894)
581 reactions and 238 genes.

125. Phosphatidylserine decarboxylase (n-C14:0)
   hydron + Phosphatidylserine (ditetradecanoyl, n-C14:0) -> CO2 + Phosphatidylethanolamine (ditetradecanoyl, n-C14:0)  (cytosol)
   Genes: PGOJNJHH_04550

126. CDP-diacylglycerol synthetase (n-C18:0)
   CTP(4-) + hydron + 1,2-dioctadecanoyl-sn-glycerol 3-phosphate -> CDP-1,2-dioctadecanoylglycerol + diphosphate(3-)  (cytosol)
   Genes: PGOJNJHH_00175

127. Phosphatidylglycerol synthase (n-C18:0)
   CDP-1,2-dioctadecanoylglycerol + sn-glycerol 3-phosphate(2-) -> cytidine 5'-monophosphate(2-) + hydron + Phosphatidylglycerophosphate (dioctadecanoyl, n-C18:0)  (cytosol)
   Genes: PGOJNJHH_02016

128. Phosphatidylglycerol phosphate phosphatase (n-C18:0)
   H2O + Phosphatidylglycerophosphate (dioctadecanoyl, n-C18:0) -> Phosphatidylglycerol (dioctadecanoyl, n-C18:0) + phosphate  (cytosol)
   Genes: PGOJNJHH_00411 or PGOJNJHH_01383

129. Lysophospholipase L2 (acyltransferase, 2-acyl-glycerophosphoglycerol, n-C18:0)
   2-Acyl-sn-glycero-3-phosphoglycerol (n-C18:0) + Phosphatidylglycerol (dioctadecanoyl, n-C18:0) -> Acyl phosphatidylglycerol (n-C18:0) + sn-glycero-3-phosphoglycerol(1-)  (cytosol)
   Genes: PGOJNJHH_04144

130. Lysophospholipase L2 (acyltransferase, 2-acyl-glycerophosphoethanolamine, n-C18:0)
   2-octadecanoyl-sn-glycero-3-phosphoethanolamine + Phosphatidylglycerol (dioctadecanoyl, n-C18:0) -> Acyl phosphatidylglycerol (n-C18:0) + glycerophosphatidylethanolamine  (cytosol)
   Genes: PGOJNJHH_04144

131. CDP-diacylglycerol synthetase (n-C14:1)
   CTP(4-) + hydron + 1,2-ditetradec-7-enoyl-sn-glycerol 3-phosphate -> CDP-1,2-ditetradec-7-enoylglycerol + diphosphate(3-)  (cytosol)
   Genes: PGOJNJHH_00175

132. CDP-Diacylglycerol pyrophostatase (n-C14:1)
   CDP-1,2-ditetradec-7-enoylglycerol + H2O -> cytidine 5'-monophosphate(2-) + 2 hydron + 1,2-ditetradec-7-enoyl-sn-glycerol 3-phosphate  (cytosol)
   Genes: PGOJNJHH_04252

133. Phosphatidate phosphatase (n-C14:1)
   H2O + 1,2-ditetradec-7-enoyl-sn-glycerol 3-phosphate -> 1,2-di-(7Z-tetradecenoyl)-sn-glycerol + phosphate  (cytosol)
   Genes: PGOJNJHH_01383

134. Diacylglycerol kinase (n-C14:1)
   1,2-di-(7Z-tetradecenoyl)-sn-glycerol + ATP(4-) -> ADP(3-) + hydron + 1,2-ditetradec-7-enoyl-sn-glycerol 3-phosphate  (cytosol)
   Genes: PGOJNJHH_04373

135. Enoyl-[acyl-carrier-protein] reductase (NADH) (n-C18:0)
   hydron + NADH(2-) + Trans-octadec-2-enoyl-[acyl-carrier protein] -> NAD(1-) + Octadecanoyl-ACP (n-C18:0ACP)  (cytosol)
   Genes: PGOJNJHH_01396

136. Acyl-(acyl carrier protein):phosphate acyltransferase (C18:0)
   hydron + Octadecanoyl-ACP (n-C18:0ACP) + phosphate -> Acyl carrier protein + Octadecanoyl-phosphate (n-C18:0)  (cytosol)
   Genes: PGOJNJHH_01150 and PGOJNJHH_01146

137. Acyl-phosphate:glycerol-3-phosphate acyltransferase (C18:0)
   sn-glycerol 3-phosphate(2-) + Octadecanoyl-phosphate (n-C18:0) -> 1-stearoyl-sn-glycero-3-phosphate(2-) + hydron + phosphate  (cytosol)
   Genes: PGOJNJHH_03415

138. Enoyl-[acyl-carrier-protein] reductase (NADPH) (n-C18:0)
   hydron + NADPH(4-) + Trans-octadec-2-enoyl-[acyl-carrier protein] -> NADP(3-) + Octadecanoyl-ACP (n-C18:0ACP)  (cytosol)
   Genes: PGOJNJHH_01396

139. 3-oxoacyl-[acyl-carrier-protein] reductase (n-C16:0)
   3-Oxohexadecanoyl-[acyl-carrier protein] + hydron + NADPH(4-) <-> R-3-hydroxypalmitoyl-[acyl-carrier protein] + NADP(3-)  (cytosol)
   Genes: PGOJNJHH_01149

140. 3-hydroxyacyl-[acyl-carrier-protein] dehydratase (n-C16:0)
   R-3-hydroxypalmitoyl-[acyl-carrier protein] -> H2O + Trans-Hexadec-2-enoyl-[acyl-carrier protein]  (cytosol)
   Genes: PGOJNJHH_00996 or PGOJNJHH_00180

141. Enoyl-[acyl-carrier-protein] reductase (NADPH) (n-C16:0)
   hydron + NADPH(4-) + Trans-Hexadec-2-enoyl-[acyl-carrier protein] -> NADP(3-) + Palmitoyl-ACP (n-C16:0ACP)  (cytosol)
   Genes: PGOJNJHH_01396

142. 3-oxoacyl-[acyl-carrier-protein] synthase (n-C18:0)
   hydron + Malonyl-[acyl-carrier protein] + Palmitoyl-ACP (n-C16:0ACP) -> 3-Oxooctadecanoyl-[acyl-carrier protein] + Acyl carrier protein + CO2  (cytosol)
   Genes: PGOJNJHH_01151 or PGOJNJHH_02496

143. 3-oxoacyl-[acyl-carrier-protein] reductase (n-C18:0)
   3-Oxooctadecanoyl-[acyl-carrier protein] + hydron + NADPH(4-) <-> (R)-3-Hydroxyoctadecanoyl-[acyl-carrier protein] + NADP(3-)  (cytosol)
   Genes: PGOJNJHH_01149

144. 3-hydroxyacyl-[acyl-carrier-protein] dehydratase (n-C18:0)
   (R)-3-Hydroxyoctadecanoyl-[acyl-carrier protein] -> H2O + Trans-octadec-2-enoyl-[acyl-carrier protein]  (cytosol)
   Genes: PGOJNJHH_00996 or PGOJNJHH_00180

145. Fatty-acyl-ACP hydrolase
   H2O + Palmitoyl-ACP (n-C16:0ACP) -> Acyl carrier protein + hydron + hexadecanoate  (cytosol)
   Genes: PGOJNJHH_00394

146. Phosphatidylserine decarboxylase (n-C16:0)
   hydron + Phosphatidylserine (dihexadecanoyl, n-C16:0) -> CO2 + 1,2-dihexadecanoyl-sn-glycero-3-phosphoethanolamine zwitterion  (cytosol)
   Genes: PGOJNJHH_04550

147. Phosphatidylserine decarboxylase (n-C16:1)
   hydron + Phosphatidylserine (dihexadec-9-enoyl, n-C16:1) -> CO2 + Phosphatidylethanolamine (dihexadec-9enoyl, n-C16:1)  (cytosol)
   Genes: PGOJNJHH_04550

148. Cyclopropane fatty acid synthase (Phosphatidylethanolamine, n-C16:0)
   2 (S)-S-adenosyl-L-methionine + Phosphatidylethanolamine (dihexadec-9enoyl, n-C16:1) -> 2 S-adenosyl-L-homocysteine zwitterion + Cyclopropane phosphatidylethanolamine (dihexadec-9,10-cyclo-anoyl, n-C16:0 cyclo) + 2 hydron  (cytosol)
   Genes: PGOJNJHH_01746

149. S-adenosyl-L-methionine:adenine in DNA N6-methyltransferase
   Ecoli_panGEMs__C00821 + (S)-S-adenosyl-L-methionine <-> Ecoli_panGEMs__C03391 + S-adenosyl-L-homocysteine zwitterion  (cytosol)
   Genes: PGOJNJHH_04832

150. Phosphatidylserine decarboxylase (n-C18:0)
   hydron + Phosphatidylserine (dioctadecanoyl, n-C18:0) -> CO2 + 1,2-distearoylphosphatidylethanolamine zwitterion  (cytosol)
   Genes: PGOJNJHH_04550

151. Enoyl-[acyl-carrier-protein] reductase (NADH) (n-C14:0)
   hydron + NADH(2-) + Trans-Tetradec-2-enoyl-[acyl-carrier protein] -> Myristoyl-ACP (n-C14:0ACP) + NAD(1-)  (cytosol)
   Genes: PGOJNJHH_01396

152. Endotoxin Synthesis (myristoyl transferase)
   KDO(2)-lipid IV(A) with palmitoleoyl + Myristoyl-ACP (n-C14:0ACP) -> Acyl carrier protein + Cold adapted KDO(2)-lipid (A)  (cytosol)
   Genes: PGOJNJHH_01952

153. Glycerol-3-phosphate acyltransferase (C14:0)
   sn-glycerol 3-phosphate(2-) + Myristoyl-ACP (n-C14:0ACP) -> 1-tetradecanoyl-sn-glycerol 3-phosphate + Acyl carrier protein  (cytosol)
   Genes: PGOJNJHH_01150 and PGOJNJHH_04372

154. 1-tetradecanoyl-sn-glycerol 3-phosphate O-acyltransferase (n-C14:0)
   1-tetradecanoyl-sn-glycerol 3-phosphate + Myristoyl-ACP (n-C14:0ACP) -> Acyl carrier protein + 1,2-dimyrsitoylphosphatidate(2-)  (cytosol)
   Genes: PGOJNJHH_06827

155. 3-oxoacyl-[acyl-carrier-protein] synthase (n-C16:0)
   hydron + Malonyl-[acyl-carrier protein] + Myristoyl-ACP (n-C14:0ACP) -> 3-Oxohexadecanoyl-[acyl-carrier protein] + Acyl carrier protein + CO2  (cytosol)
   Genes: PGOJNJHH_02496 or PGOJNJHH_01151

156. Fatty-acyl-ACP hydrolase
   H2O + Myristoyl-ACP (n-C14:0ACP) -> Acyl carrier protein + hydron + tetradecanoate  (cytosol)
   Genes: PGOJNJHH_00394

157. Enoyl-[acyl-carrier-protein] reductase (NADPH) (n-C16:1)
   hydron + NADPH(4-) + Trans-3-cis-9-palmitoleoyl-[acyl-carrier protein] -> Cis-hexadec-9-enoyl-[acyl-carrier protein] (n-C16:1) + NADP(3-)  (cytosol)
   Genes: PGOJNJHH_01396

158. Glycerol-3-phosphate acyltransferase (C16:1)
   sn-glycerol 3-phosphate(2-) + Cis-hexadec-9-enoyl-[acyl-carrier protein] (n-C16:1) -> 1-hexadec-9-enoyl-sn-glycerol 3-phosphate + Acyl carrier protein  (cytosol)
   Genes: PGOJNJHH_01150 and PGOJNJHH_04372

159. 1-hexadec-7-enoyl-sn-glycerol 3-phosphate O-acyltransferase (n-C16:1)
   1-hexadec-9-enoyl-sn-glycerol 3-phosphate + Cis-hexadec-9-enoyl-[acyl-carrier protein] (n-C16:1) -> Acyl carrier protein + 1,2-dihexadec-9-enoyl-sn-glycerol 3-phosphate  (cytosol)
   Genes: PGOJNJHH_06827

160. Fatty-acyl-ACP hydrolase
   H2O + Cis-hexadec-9-enoyl-[acyl-carrier protein] (n-C16:1) -> Acyl carrier protein + hydron + palmitoleate  (cytosol)
   Genes: PGOJNJHH_00394

161. 3-oxoacyl-[acyl-carrier-protein] synthase (n-C14:0)
   Dodecanoyl-ACP (n-C12:0ACP) + hydron + Malonyl-[acyl-carrier protein] -> 3-Oxotetradecanoyl-[acyl-carrier protein] + Acyl carrier protein + CO2  (cytosol)
   Genes: PGOJNJHH_02496 or PGOJNJHH_01151

162. Enoyl-[acyl-carrier-protein] reductase (NADPH) (n-C10:0)
   hydron + NADPH(4-) + Trans-Dec-2-enoyl-[acyl-carrier protein] -> Decanoyl-ACP (n-C10:0ACP) + NADP(3-)  (cytosol)
   Genes: PGOJNJHH_01396

163. Fatty-acyl-ACP hydrolase
   Decanoyl-ACP (n-C10:0ACP) + H2O -> Acyl carrier protein + decanoate + hydron  (cytosol)
   Genes: PGOJNJHH_00394

164. Enoyl-[acyl-carrier-protein] reductase (NADH) (n-C12:1)
   hydron + NADH(2-) + Trans-3-cis-5-dodecenoyl-[acyl-carrier protein] -> Cis-dodec-5-enoyl-[acyl-carrier protein] (n-C12:1) + NAD(1-)  (cytosol)
   Genes: PGOJNJHH_01396

165. Sirohydrochlorin dehydrogenase (NAD)
   precorrin-2(7-) + NAD(1-) -> hydron + NADH(2-) + Sirohydrochlorin  (cytosol)
   Genes: PGOJNJHH_03718

166. Phosphatidylserine decarboxylase (n-C14:1)
   hydron + Phosphatidylserine (ditetradec-7-enoyl, n-C14:1) -> CO2 + Phosphatidylethanolamine (ditetradec-7-enoyl, n-C14:1)  (cytosol)
   Genes: PGOJNJHH_04550

167. Enoyl-[acyl-carrier-protein] reductase (NADH) (n-C10:0)
   hydron + NADH(2-) + Trans-Dec-2-enoyl-[acyl-carrier protein] -> Decanoyl-ACP (n-C10:0ACP) + NAD(1-)  (cytosol)
   Genes: PGOJNJHH_01396

168. 4-amino-2-methyl-5-phosphomethylpyrimidine synthetase
   5-amino-1-(5-phospho-D-ribosyl)imidazole + H2O + NAD(1-) -> 4-amino-2-methyl-5-phosphonatooxymethylpyrimidine(2-) + 2 formate + 3 hydron + NADH(2-)  (cytosol)
   Genes: PGOJNJHH_04334

169. Enoyl-[acyl-carrier-protein] reductase (NADH) (n-C12:0)
   hydron + NADH(2-) + Trans-Dodec-2-enoyl-[acyl-carrier protein] -> Dodecanoyl-ACP (n-C12:0ACP) + NAD(1-)  (cytosol)
   Genes: PGOJNJHH_01396

170. Glycerol-3-phosphate acyltransferase (C12:0)
   Dodecanoyl-ACP (n-C12:0ACP) + sn-glycerol 3-phosphate(2-) -> 1-lauroyl-sn-glycerol 3-phosphate(2-) + Acyl carrier protein  (cytosol)
   Genes: PGOJNJHH_01150 and PGOJNJHH_04372

171. Fatty-acyl-ACP hydrolase
   Dodecanoyl-ACP (n-C12:0ACP) + H2O -> Acyl carrier protein + dodecanoate + hydron  (cytosol)
   Genes: PGOJNJHH_00394

172. 2-acyl-glycerophospho-ethanolamine acyltransferase (n-C12:0)
   2-Acyl-sn-glycero-3-phosphoethanolamine (n-C12:0) + ATP(4-) + dodecanoate -> adenosine 5'-monophosphate(2-) + Phosphatidylethanolamine (didodecanoyl, n-C12:0) + diphosphate(3-)  (cytosol)
   Genes: PGOJNJHH_03070

173. 2-acyl-glycerophospho-glycerol acyltransferase (n-C12:0)
   2-Acyl-sn-glycero-3-phosphoglycerol (n-C12:0) + ATP(4-) + dodecanoate -> adenosine 5'-monophosphate(2-) + Phosphatidylglycerol (didodecanoyl, n-C12:0) + diphosphate(3-)  (cytosol)
   Genes: PGOJNJHH_03070

174. Enoyl-[acyl-carrier-protein] reductase (NADH) (n-C16:0)
   hydron + NADH(2-) + Trans-Hexadec-2-enoyl-[acyl-carrier protein] -> NAD(1-) + Palmitoyl-ACP (n-C16:0ACP)  (cytosol)
   Genes: PGOJNJHH_01396

175. Acyl-(acyl carrier protein):phosphate acyltransferase (C16:0)
   hydron + Palmitoyl-ACP (n-C16:0ACP) + phosphate -> Acyl carrier protein + Hexadecanoyl-phosphate (n-C16:0)  (cytosol)
   Genes: PGOJNJHH_01150 and PGOJNJHH_01146

176. Acylphosphatase (C16:0)
   H2O + Hexadecanoyl-phosphate (n-C16:0) -> 2 hydron + hexadecanoate + phosphate  (cytosol)
   Genes: PGOJNJHH_01012

177. Enoyl-[acyl-carrier-protein] reductase (NADPH) (n-C14:0)
   hydron + NADPH(4-) + Trans-Tetradec-2-enoyl-[acyl-carrier protein] -> Myristoyl-ACP (n-C14:0ACP) + NADP(3-)  (cytosol)
   Genes: PGOJNJHH_01396

178. Acyl-(acyl carrier protein):phosphate acyltransferase (C14:0)
   hydron + Myristoyl-ACP (n-C14:0ACP) + phosphate -> Acyl carrier protein + Tetradecanoyl-phosphate (n-C14:0)  (cytosol)
   Genes: PGOJNJHH_01150 and PGOJNJHH_01146

179. Acyl-phosphate:glycerol-3-phosphate acyltransferase (C14:0)
   sn-glycerol 3-phosphate(2-) + Tetradecanoyl-phosphate (n-C14:0) -> 1-tetradecanoyl-sn-glycerol 3-phosphate + hydron + phosphate  (cytosol)
   Genes: PGOJNJHH_03415

180. Phosphatidylserine decarboxylase (n-C12:0)
   hydron + Phosphatidylserine (didodecanoyl, n-C12:0) -> CO2 + Phosphatidylethanolamine (didodecanoyl, n-C12:0)  (cytosol)
   Genes: PGOJNJHH_04550

181. Enoyl-[acyl-carrier-protein] reductase (NADH) (n-C4:0)
   But-2-enoyl-[acyl-carrier protein] + hydron + NADH(2-) -> Butyryl-ACP (n-C4:0ACP) + NAD(1-)  (cytosol)
   Genes: PGOJNJHH_01396

182. Gamma-hydroxybutyrate dehydrogenase (NADH)
   hydron + NADH(2-) + 4-oxobutanoate <-> Gamma-hydroxybutyrate + NAD(1-)  (cytosol)
   Genes: PGOJNJHH_04937

183. glyceraldehyde-3-phosphate dehydrogenase
   glyceraldehyde 3-phosphate(2-) + NAD(1-) + phosphate <-> 3-phosphonato-D-glyceroyl phosphate(4-) + hydron + NADH(2-)  (cytosol)
   Genes: PGOJNJHH_05270

184. Phosphatidylserine decarboxylase (n-C18:1)
   hydron + Phosphatidylserine (dioctadec-11-enoyl, n-C18:1) -> CO2 + Phosphatidylethanolamine (dioctadec-11-enoyl, n-C18:1)  (cytosol)
   Genes: PGOJNJHH_04550

185. Cyclopropane fatty acid synthase (Phosphatidylethanolamine, n-C18:0)
   2 (S)-S-adenosyl-L-methionine + Phosphatidylethanolamine (dioctadec-11-enoyl, n-C18:1) -> 2 S-adenosyl-L-homocysteine zwitterion + Cyclopropane phosphatidylethanolamine (dioctadec-11,12-cyclo-anoyl, n-C18:0 cyclo) + 2 hydron  (cytosol)
   Genes: PGOJNJHH_01746

186. Enoyl-[acyl-carrier-protein] reductase (NADH) (n-C6:0)
   hydron + NADH(2-) + Trans-Hex-2-enoyl-[acyl-carrier protein] -> Hexanoyl-ACP (n-C6:0ACP) + NAD(1-)  (cytosol)
   Genes: PGOJNJHH_01396

187. Enoyl-[acyl-carrier-protein] reductase (NADH) (n-C8:0)
   hydron + NADH(2-) + Trans-Oct-2-enoyl-[acyl-carrier protein] -> NAD(1-) + Octanoyl-ACP (n-C8:0ACP)  (cytosol)
   Genes: PGOJNJHH_01396

188. Lipoyl(octanoyl) transferase
   hydron + Octanoyl-ACP (n-C8:0ACP) -> Acyl carrier protein + Octanoate (protein bound)  (cytosol)
   Genes: PGOJNJHH_00626

189. NADH peroxidase, EC 1.11.1.1
   hydrogen peroxide + hydron + NADH(2-) -> 2 H2O + NAD(1-)  (cytosol)
   Genes: PGOJNJHH_00604 and PGOJNJHH_00603

190. Pyruvate synthase
   coenzyme A(4-) + 2 Flavodoxin semi oxidized + pyruvate <-> acetyl-CoA(4-) + CO2 + 2 Flavodoxin reduced + hydron  (cytosol)
   Genes: (PGOJNJHH_05857 and PGOJNJHH_00670) or (PGOJNJHH_05857 and PGOJNJHH_03147)

191. 2C-methyl-D-erythritol 2,4 cyclodiphosphate dehydratase
   2-C-methyl-D-erythritol 2,4-cyclic diphosphate(2-) + 2 Flavodoxin reduced + hydron -> 2 Flavodoxin semi oxidized + (2E)-4-hydroxy-3-methylbut-2-enyl diphosphate(3-) + H2O  (cytosol)
   Genes: (PGOJNJHH_02733 and PGOJNJHH_03147) or (PGOJNJHH_02733 and PGOJNJHH_00670)

192. Flavodoxin reductase (NADPH)
   2 Flavodoxin semi oxidized + NADPH(4-) -> 2 Flavodoxin reduced + hydron + NADP(3-)  (cytosol)
   Genes: (PGOJNJHH_04258 and PGOJNJHH_03147) or (PGOJNJHH_04258 and PGOJNJHH_00670)

193. Ribonucleoside-triphosphate reductase (ATP) (flavodoxin)
   ATP(4-) + 2 Flavodoxin reduced + 2 hydron -> dATP(4-) + 2 Flavodoxin semi oxidized + H2O  (cytosol)
   Genes: (PGOJNJHH_04258 and PGOJNJHH_00670 and PGOJNJHH_04641 and PGOJNJHH_04640) or (PGOJNJHH_04258 and PGOJNJHH_03147 and PGOJNJHH_04641 and PGOJNJHH_04640) or (PGOJNJHH_00670 and PGOJNJHH_04641) or (PGOJNJHH_03147 and PGOJNJHH_04641)

194. Ribonucleoside-triphosphate reductase (GTP) (flavodoxin)
   2 Flavodoxin reduced + GTP(4-) + 2 hydron -> dGTP(4-) + 2 Flavodoxin semi oxidized + H2O  (cytosol)
   Genes: (PGOJNJHH_04258 and PGOJNJHH_03147 and PGOJNJHH_04641 and PGOJNJHH_04640) or (PGOJNJHH_03147 and PGOJNJHH_04641) or (PGOJNJHH_04258 and PGOJNJHH_00670 and PGOJNJHH_04641 and PGOJNJHH_04640) or (PGOJNJHH_00670 and PGOJNJHH_04641)

195. Ribonucleoside-triphosphate reductase (CTP) (flavodoxin)
   CTP(4-) + 2 Flavodoxin reduced + 2 hydron -> dCTP(4-) + 2 Flavodoxin semi oxidized + H2O  (cytosol)
   Genes: (PGOJNJHH_04258 and PGOJNJHH_00670 and PGOJNJHH_04641 and PGOJNJHH_04640) or (PGOJNJHH_04258 and PGOJNJHH_03147 and PGOJNJHH_04641 and PGOJNJHH_04640) or (PGOJNJHH_03147 and PGOJNJHH_04641) or (PGOJNJHH_00670 and PGOJNJHH_04641)

196. Ribonucleoside-triphosphate reductase (UTP) (flavodoxin)
   2 Flavodoxin reduced + 2 hydron + UTP(4-) -> dUTP(4-) + 2 Flavodoxin semi oxidized + H2O  (cytosol)
   Genes: (PGOJNJHH_04258 and PGOJNJHH_00670 and PGOJNJHH_04641 and PGOJNJHH_04640) or (PGOJNJHH_04258 and PGOJNJHH_03147 and PGOJNJHH_04641 and PGOJNJHH_04640) or (PGOJNJHH_00670 and PGOJNJHH_04641) or (PGOJNJHH_03147 and PGOJNJHH_04641)

197. 3-Oxo-glutaryl-[ACP] methyl ester synthase
   hydron + Malonyl-[acyl-carrier protein] + malonyl-CoA methyl ester(4-) -> CO2 + coenzyme A(4-) + 3-Oxo-glutaryl-[acyl-carrier protein] methyl ester  (cytosol)
   Genes: PGOJNJHH_01147

198. 3-Oxo-glutaryl-[ACP] methyl ester reductase
   hydron + NADPH(4-) + 3-Oxo-glutaryl-[acyl-carrier protein] methyl ester -> 3-Hydroxyglutaryl-[acyl-carrier protein] methyl ester + NADP(3-)  (cytosol)
   Genes: PGOJNJHH_01149

199. 3-Oxo-glutaryl-[ACP] methyl ester dehydratase
   3-Hydroxyglutaryl-[acyl-carrier protein] methyl ester -> Enoylglutaryl-[acyl-carrier protein] methyl ester + H2O  (cytosol)
   Genes: PGOJNJHH_00180

200. Enoylglutaryl-[ACP] methyl ester reductase
   Enoylglutaryl-[acyl-carrier protein] methyl ester + hydron + NADPH(4-) -> Glutaryl-[acyl-carrier protein] methyl ester + NADP(3-)  (cytosol)
   Genes: PGOJNJHH_01396

201. 3-Oxo-pimeloyl-[ACP] methyl ester synthase
   Glutaryl-[acyl-carrier protein] methyl ester + hydron + Malonyl-[acyl-carrier protein] -> Acyl carrier protein + CO2 + 3-Oxo-pimeloyl-[acyl-carrier protein] methyl ester  (cytosol)
   Genes: PGOJNJHH_02496

202. 3-Oxo-pimeloyl-[ACP] methyl ester reductase
   hydron + NADPH(4-) + 3-Oxo-pimeloyl-[acyl-carrier protein] methyl ester -> 3-Hydroxypimeloyl-[acyl-carrier protein] methyl ester + NADP(3-)  (cytosol)
   Genes: PGOJNJHH_01149

203. 3-Oxo-pimeloyl-[ACP] methyl ester dehydratase
   3-Hydroxypimeloyl-[acyl-carrier protein] methyl ester -> Enoylpimeloyl-[acyl-carrier protein] methyl ester + H2O  (cytosol)
   Genes: PGOJNJHH_00180

204. Enoylpimeloyl-[ACP] methyl ester reductase
   Enoylpimeloyl-[acyl-carrier protein] methyl ester + hydron + NADPH(4-) -> NADP(3-) + Pimeloyl-[acyl-carrier protein] methyl ester  (cytosol)
   Genes: PGOJNJHH_01396

205. Pimeloyl-[ACP] methyl ester esterase
   H2O + Pimeloyl-[acyl-carrier protein] methyl ester -> methanol + Pimeloyl-[acyl-carrier protein]  (cytosol)
   Genes: PGOJNJHH_03769

206. 8-amino-7-oxononanoate synthase
   L-alanine + Pimeloyl-[acyl-carrier protein] -> (8S)-8-amino-7-oxononanoic acid zwitterion + Acyl carrier protein + CO2  (cytosol)
   Genes: PGOJNJHH_00778

207. 3-hydroxy-2,4-pentadione 5-phosphate thiolase
   coenzyme A(4-) + 3-hydroxy-5-phosphonooxypentane-2,4-dione -> acetyl-CoA(4-) + glycerone phosphate(2-)  (cytosol)
   Genes: PGOJNJHH_01611

208. DTDP-4-amino-4,6-dideoxy-D-glucose acetyltransferase
   acetyl-CoA(4-) + DTDP-4-amino-4,6-dideoxy-D-galactose -> coenzyme A(4-) + DTDP-4-acetamido-4,6-dideoxy-D-galactose + hydron  (cytosol)
   Genes: PGOJNJHH_04113

209. DTDP-N-4-acetamido-4,6-dideoxy-D-galactose transferase
   DTDP-4-acetamido-4,6-dideoxy-D-galactose + beta-D-ManNAcA-(1->4)-alpha-D-GlcNAc-1-diphospho-ditrans,polycis-undecaprenol(3-) -> dTDP(3-) + hydron + alpha-D-FucNAc4-(1->4)-beta-D-ManNAcA-(1->4)-D-GlcNAc-undecaprenyl diphosphate(3-)  (cytosol)
   Genes: PGOJNJHH_04116

210. Molybdopterin adenylyltransferase
   ATP(4-) + hydron + Molybdopterin -> Adenylated molybdopterin + diphosphate(3-)  (cytosol)
   Genes: PGOJNJHH_00021

211. Bis-molybdenum cofactor synthase
   Molybdenum cofactor + Adenylated molybdopterin -> adenosine 5'-monophosphate(2-) + Bis-molybdenum cofactor + copper(2+)  (cytosol)
   Genes: GAP

212. Bis-molybdopterin guanine dinucleotide synthase (single GDP)
   Bis-molybdenum cofactor + GTP(4-) + hydron -> Bis-molybdopterin mono-guanine dinucleotide + diphosphate(3-)  (cytosol)
   Genes: PGOJNJHH_04176 or (PGOJNJHH_04176 and PGOJNJHH_04175)

213. Bis-molybdopterin guanine dinucleotide synthase
   Bis-molybdopterin mono-guanine dinucleotide + GTP(4-) + hydron -> Bis-molybdopterin guanine dinucleotide + diphosphate(3-)  (cytosol)
   Genes: (PGOJNJHH_04176 and PGOJNJHH_04175) or PGOJNJHH_04176

214. Molybdopterin synthase
   Cyclic pyranopterin monophosphate + copper(2+) + 2 MoaD Protein with thiocarboxylate -> 5 hydron + 2 MoaD Protein with carboxylate + Molybdopterin  (cytosol)
   Genes: PGOJNJHH_00787 and PGOJNJHH_00786

215. Molybdopterin synthase sulfurylase
   ATP(4-) + hydron + MoaD Protein with carboxylate -> MoaD Protein with bound AMP + diphosphate(3-)  (cytosol)
   Genes: PGOJNJHH_00850

216. MoaD sulfuration (nadh, assumed)
   IscS with bound sulfur + MoaD Protein with bound AMP + NADH(2-) -> adenosine 5'-monophosphate(2-) + IscS sulfur acceptor protein + MoaD Protein with thiocarboxylate + NAD(1-)  (cytosol)
   Genes: PGOJNJHH_00786 and PGOJNJHH_02757

217. ISC Cysteine desulfuration
   L-cysteine zwitterion + IscS sulfur acceptor protein -> L-alanine + IscS with bound sulfur  (cytosol)
   Genes: PGOJNJHH_02757

218. ISC [2Fe-2S] Synthesis
   FADH2(2-) + 2 iron(2+) + 2 IscS with bound sulfur + IscU scaffold protein -> FAD + 6 hydron + 2 IscS sulfur acceptor protein + IscU with bound [2Fe-2S] cluster  (cytosol)
   Genes: PGOJNJHH_02757 and PGOJNJHH_02756

219. ISC [2Fe-2S] Transfer
   4 hydron + IscU with bound [2Fe-2S] cluster -> di-mu-sulfido-diiron(2+) + IscU scaffold protein  (cytosol)
   Genes: PGOJNJHH_02756 and PGOJNJHH_02755

220. ISC [2Fe-2S] regeneration
   [2Fe-1S] desulfurated iron-sulfur cluster + IscS with bound sulfur + IscU scaffold protein -> 4 hydron + IscS sulfur acceptor protein + IscU with bound [2Fe-2S] cluster  (cytosol)
   Genes: PGOJNJHH_02756 and PGOJNJHH_02757

221. ISC [2Fe-2S] Synthesis II
   FADH2(2-) + 2 iron(2+) + 2 IscS with bound sulfur + IscU with bound [2Fe-2S] cluster -> FAD + 6 hydron + 2 IscS sulfur acceptor protein + IscU with two bound [2Fe-2S] clusters  (cytosol)
   Genes: PGOJNJHH_02757 and PGOJNJHH_02756

222. ISC [4Fe-4S] Reduction
   FADH2(2-) + 2 hydron + IscU with two bound [2Fe-2S] clusters -> FAD + IscU with bound [4Fe-4S] cluster  (cytosol)
   Genes: PGOJNJHH_02756

223. ISC [4Fe-4S] Transfer
   4 hydron + IscU with bound [4Fe-4S] cluster -> tetra-mu3-sulfido-tetrairon(2+) + IscU scaffold protein  (cytosol)
   Genes: PGOJNJHH_02756 and PGOJNJHH_02755

224. Iron-sulfur cluster damage (peroxide, spontaneous)
   2 tetra-mu3-sulfido-tetrairon(2+) + hydrogen peroxide + 2 hydron -> 2 [3Fe-4S] damaged iron-sulfur cluster + 2 iron(3+) + 2 H2O  (cytosol)
   Genes: none (spontaneous)

225. Iron-sulfur cluster repair
   [3Fe-4S] damaged iron-sulfur cluster + iron(2+) -> tetra-mu3-sulfido-tetrairon(2+)  (cytosol)
   Genes: PGOJNJHH_04608

226. Iron-sulfur cluster damage (nitrous oxide, spontaneous)
   2 tetra-mu3-sulfido-tetrairon(2+) + 2 hydron + 2 nitric oxide -> 2 [3Fe-4S] damaged iron-sulfur cluster + 2 iron(3+) + H2O + dinitrogen oxide  (cytosol)
   Genes: none (spontaneous)

227. Acyl-(acyl carrier protein):phosphate acyltransferase (C14:1)
   hydron + phosphate + Cis-tetradec-7-enoyl-[acyl-carrier protein] (n-C14:1) -> Acyl carrier protein + Tetradecanoyl-phosphate (n-C14:1)  (cytosol)
   Genes: PGOJNJHH_01150 and PGOJNJHH_01146

228. Acyl-phosphate:glycerol-3-phosphate acyltransferase (C14:1)
   sn-glycerol 3-phosphate(2-) + Tetradecanoyl-phosphate (n-C14:1) -> 1-tetradec-7-enoyl-sn-glycerol 3-phosphate + hydron + phosphate  (cytosol)
   Genes: PGOJNJHH_03415

229. Acyl-(acyl carrier protein):phosphate acyltransferase (C16:1)
   hydron + Cis-hexadec-9-enoyl-[acyl-carrier protein] (n-C16:1) + phosphate -> Acyl carrier protein + Hexadecanoyl-phosphate (n-C16:1)  (cytosol)
   Genes: PGOJNJHH_01150 and PGOJNJHH_01146

230. Acyl-phosphate:glycerol-3-phosphate acyltransferase (C16:1)
   sn-glycerol 3-phosphate(2-) + Hexadecanoyl-phosphate (n-C16:1) -> 1-hexadec-9-enoyl-sn-glycerol 3-phosphate + hydron + phosphate  (cytosol)
   Genes: PGOJNJHH_03415

231. Tungsten bispterin guanine dinucleotide synthase (single GDP)
   Tungsten bispterin cofactor + GTP(4-) + hydron -> Tungsten bispterin cofactor mono-guanine dinucleotide + diphosphate(3-)  (cytosol)
   Genes: (PGOJNJHH_04176 and PGOJNJHH_04175) or PGOJNJHH_04176

232. Tungsten bispterin guanine dinucleotide synthase
   Tungsten bispterin cofactor mono-guanine dinucleotide + GTP(4-) + hydron -> Tungsten bispterin cofactor guanine dinucleotide + diphosphate(3-)  (cytosol)
   Genes: (PGOJNJHH_04176 and PGOJNJHH_04175) or PGOJNJHH_04176

233. Aminomethyltransferase
   (6S)-5-formyltetrahydrofolate(2-) + hydron -> H2O + (6R)-5,10-methenyltetrahydrofolate  (cytosol)
   Genes: PGOJNJHH_03165

234. Acyl-(acyl carrier protein):phosphate acyltransferase (C12:0)
   Dodecanoyl-ACP (n-C12:0ACP) + hydron + phosphate -> Acyl carrier protein + Dodecanoly-phosphate (n-C12:0)  (cytosol)
   Genes: PGOJNJHH_01150 and PGOJNJHH_01146

235. Acyl-phosphate:glycerol-3-phosphate acyltransferase (C12:0)
   Dodecanoly-phosphate (n-C12:0) + sn-glycerol 3-phosphate(2-) -> 1-lauroyl-sn-glycerol 3-phosphate(2-) + hydron + phosphate  (cytosol)
   Genes: PGOJNJHH_03415

236. Molybdopterin guanine dinucleotide synthase
   GTP(4-) + hydron + Molybdenum cofactor -> Molybdopterin guanine dinucleotide + diphosphate(3-)  (cytosol)
   Genes: (PGOJNJHH_04176 and PGOJNJHH_04175) or PGOJNJHH_04176

237. Dihydropteridine reductase
   6,7-Dihydropteridine + 3 hydron + NADPH(4-) -> NADP(3-) + 5,6,7,8-tetrahydropteridine  (cytosol)
   Genes: PGOJNJHH_00567

238. Dihydropteridine reductase (NADH)
   6,7-Dihydropteridine + 3 hydron + NADH(2-) -> NAD(1-) + 5,6,7,8-tetrahydropteridine  (cytosol)
   Genes: PGOJNJHH_00567

239. Molybdopterin cytidine dinucleotide synthase
   CTP(4-) + hydron + Molybdenum cofactor -> Molybdopterin cytosine dinucleotide + diphosphate(3-)  (cytosol)
   Genes: PGOJNJHH_03128

240. ATP:L-threonyl,HCO3- adenylyltransferase
   ATP(4-) + hydron + Ecoli_panGEMs__h2co3 + L-threonine zwitterion -> Ecoli_panGEMs__C20641 + H2O + diphosphate(3-)  (cytosol)
   Genes: PGOJNJHH_03642

241. L-threonylcarbamoyladenylate:adenine37 in tRNA N6-L-threonylcarbamoyltransferase
   Ecoli_panGEMs__C17324 + Ecoli_panGEMs__C20641 -> Ecoli_panGEMs__C20751 + adenosine 5'-monophosphate(2-)  (cytosol)
   Genes: PGOJNJHH_03421

242. FAD reductase
   FAD + hydron + NADPH(4-) -> FADH2(2-) + NADP(3-)  (cytosol)
   Genes: GAP

243. Fe-enterobactin reduction (Fe(III)-unloading)
   FADH2(2-) + 2 Fe-enterobactin -> 2 enterobactin + FAD + 2 iron(2+) + 2 hydron  (cytosol)

244. Tungsten pterin cofactor synthase
   2 hydron + Adenylated molybdopterin + tungstate -> adenosine 5'-monophosphate(2-) + copper(2+) + H2O + Tungsten binding cofactor  (cytosol)
   Genes: GAP

245. Tungsten bispterin cofactor synthase
   Adenylated molybdopterin + Tungsten binding cofactor -> adenosine 5'-monophosphate(2-) + Tungsten bispterin cofactor + copper(2+)  (cytosol)
   Genes: GAP

246. Thiazole phosphate synthesis
   ATP(4-) + dehydroglycinate + 1-deoxy-D-xylulose 5-phosphate(2-) + hydron + IscS with bound sulfur + NADPH(4-) -> 4-methyl-5-(2-phosphonatooxyethyl)thiazole(2-) + adenosine 5'-monophosphate(2-) + CO2 + 2 H2O + IscS sulfur acceptor protein + NADP(3-) + diphosphate(3-)  (cytosol)
   Genes: GAP

247. Molybdenum cofactor synthase
   2 hydron + molybdate + Adenylated molybdopterin -> adenosine 5'-monophosphate(2-) + copper(2+) + H2O + Molybdenum cofactor  (cytosol)
   Genes: GAP

248. Octanoate non-lipoylated apo domain ligase
   ATP(4-) + hydron + octanoate -> adenosine 5'-monophosphate(2-) + Octanoate (protein bound) + diphosphate(3-)  (cytosol)
   Genes: GAP

249. Ferrichrome reductase
   FADH2(2-) + 2 Ferrichrome -> FAD + 2 iron(2+) + 2 Ferrichrome minus Fe(III) + 2 hydron  (cytosol)

250. Aerobactin reductase
   2 Aerobactin + FADH2(2-) -> 2 aerobactinate(3-) + FAD + 2 iron(2+) + 2 hydron  (cytosol)

251. Ferroxamine reductase
   FADH2(2-) + 2 Generic ferrioxamine-Fe-III -> FAD + 2 iron(2+) + 2 Ferroxamine minus Fe(3) + 2 hydron  (cytosol)
   Genes: PGOJNJHH_04716

252. Fe(III)hydroxamate reductase
   FADH2(2-) + 2 Fe(III)hydroxamate -> FAD + 2 iron(2+) + 2 Fe(III)hydoxamate, unloaded + 2 hydron  (cytosol)

253. Coprogen(Fe(III)) reductase
   2 Coprogen + FADH2(2-) -> 2 Coprogen unloaded (no Fe(III)) + FAD + 2 iron(2+) + 2 hydron  (cytosol)

254. Acyl-CoA dehydrogenase (hexadecanoyl-CoA)
   FAD + palmitoyl-CoA(4-) <-> FADH2(2-) + (E)-hexadec-2-enoyl-CoA(4-)  (cytosol)
   Genes: PGOJNJHH_00221

255. Acyl-CoA dehydrogenase (octadecanoyl-CoA)
   FAD + stearoyl-CoA(4-) <-> FADH2(2-) + trans-2-octadecenoyl-CoA(4-)  (cytosol)
   Genes: PGOJNJHH_00221

256. Acyl-CoA dehydrogenase (dodecanoyl-CoA)
   lauroyl-CoA(4-) + FAD <-> trans-dodec-2-enoyl-CoA(4-) + FADH2(2-)  (cytosol)
   Genes: PGOJNJHH_00221

257. Acyl-CoA dehydrogenase (octanoyl-CoA)
   FAD + octanoyl-CoA(4-) <-> FADH2(2-) + trans-oct-2-enoyl-CoA(4-)  (cytosol)
   Genes: PGOJNJHH_00221

258. Acyl-CoA dehydrogenase (hexanoyl-CoA)
   FAD + hexanoyl-CoA(4-) <-> FADH2(2-) + trans-hex-2-enoyl-CoA(4-)  (cytosol)
   Genes: PGOJNJHH_00221

259. Acyl-CoA dehydrogenase (decanoyl-CoA)
   decanoyl-CoA(4-) + FAD <-> trans-dec-2-enoyl-CoA(4-) + FADH2(2-)  (cytosol)
   Genes: PGOJNJHH_00221

260. Acyl-CoA dehydrogenase (tetradecanoyl-CoA)
   FAD + myristoyl-CoA(4-) <-> FADH2(2-) + trans-tetradec-2-enoyl-CoA(4-)  (cytosol)
   Genes: PGOJNJHH_00221

261. Acyl-CoA dehydrogenase (butanoyl-CoA)
   crotonoyl-CoA(4-) + FADH2(2-) -> butyryl-CoA(4-) + FAD  (cytosol)
   Genes: PGOJNJHH_01785

262. Acyl-CoA dehydrogenase (butanoyl-CoA)
   butyryl-CoA(4-) + FAD -> crotonoyl-CoA(4-) + FADH2(2-)  (cytosol)
   Genes: PGOJNJHH_00221

263. Acylphosphatase (C12:0)
   Dodecanoly-phosphate (n-C12:0) + H2O -> dodecanoate + 2 hydron + phosphate  (cytosol)
   Genes: PGOJNJHH_01012

264. Acylphosphatase (C16:1)
   H2O + Hexadecanoyl-phosphate (n-C16:1) -> 2 hydron + palmitoleate + phosphate  (cytosol)
   Genes: PGOJNJHH_01012

265. 2-acyl-glycerophospho-ethanolamine acyltransferase (n-C16:1)
   2-Acyl-sn-glycero-3-phosphoethanolamine (n-C16:1) + ATP(4-) + palmitoleate -> adenosine 5'-monophosphate(2-) + Phosphatidylethanolamine (dihexadec-9enoyl, n-C16:1) + diphosphate(3-)  (cytosol)
   Genes: PGOJNJHH_03070

266. 2-acyl-glycerophospho-glycerol acyltransferase (n-C16:1)
   2-Acyl-sn-glycero-3-phosphoglycerol (n-C16:1) + ATP(4-) + palmitoleate -> adenosine 5'-monophosphate(2-) + Phosphatidylglycerol (dihexadec-9-enoyl, n-C16:1) + diphosphate(3-)  (cytosol)
   Genes: PGOJNJHH_03070

267. Lysophospholipase L2 (acyltransferase, 2-acyl-glycerophosphoglycerol, n-C16:1)
   2-Acyl-sn-glycero-3-phosphoglycerol (n-C16:1) + Phosphatidylglycerol (dihexadec-9-enoyl, n-C16:1) -> Acyl phosphatidylglycerol (n-C16:1) + sn-glycero-3-phosphoglycerol(1-)  (cytosol)
   Genes: PGOJNJHH_04144

268. Cyclopropane fatty acid synthase (Phosphatidylglycerol, n-C16:0)
   2 (S)-S-adenosyl-L-methionine + Phosphatidylglycerol (dihexadec-9-enoyl, n-C16:1) -> 2 S-adenosyl-L-homocysteine zwitterion + Cyclopropane phosphatidylglycerol (dihexadec-9,10-cyclo-anoyl, n-C16:0 cyclo) + 2 hydron  (cytosol)
   Genes: PGOJNJHH_01746

269. Lysophospholipase L2 (acyltransferase, 2-acyl-glycerophosphoethanolamine, n-C16:1)
   2-Acyl-sn-glycero-3-phosphoethanolamine (n-C16:1) + Phosphatidylglycerol (dihexadec-9-enoyl, n-C16:1) -> Acyl phosphatidylglycerol (n-C16:1) + glycerophosphatidylethanolamine  (cytosol)
   Genes: PGOJNJHH_04144

270. Acylphosphatase (C14:1)
   H2O + Tetradecanoyl-phosphate (n-C14:1) -> 2 hydron + phosphate + myristoleate  (cytosol)
   Genes: PGOJNJHH_01012

271. 2-acyl-glycerophospho-ethanolamine acyltransferase (n-C14:1)
   2-Acyl-sn-glycero-3-phosphoethanolamine (n-C14:1) + ATP(4-) + myristoleate -> adenosine 5'-monophosphate(2-) + Phosphatidylethanolamine (ditetradec-7-enoyl, n-C14:1) + diphosphate(3-)  (cytosol)
   Genes: PGOJNJHH_03070

272. 2-acyl-glycerophospho-glycerol acyltransferase (n-C14:1)
   2-Acyl-sn-glycero-3-phosphoglycerol (n-C14:1) + ATP(4-) + myristoleate -> adenosine 5'-monophosphate(2-) + Phosphatidylglycerol (ditetradec-7-enoyl, n-C14:1) + diphosphate(3-)  (cytosol)
   Genes: PGOJNJHH_03070

273. Lysophospholipase L2 (acyltransferase, 2-acyl-glycerophosphoglycerol, n-C14:1)
   2-Acyl-sn-glycero-3-phosphoglycerol (n-C14:1) + Phosphatidylglycerol (ditetradec-7-enoyl, n-C14:1) -> Acyl phosphatidylglycerol (n-C14:1) + sn-glycero-3-phosphoglycerol(1-)  (cytosol)
   Genes: PGOJNJHH_04144

274. Lysophospholipase L2 (acyltransferase, 2-acyl-glycerophosphoethanolamine, n-C14:1)
   2-Acyl-sn-glycero-3-phosphoethanolamine (n-C14:1) + Phosphatidylglycerol (ditetradec-7-enoyl, n-C14:1) -> Acyl phosphatidylglycerol (n-C14:1) + glycerophosphatidylethanolamine  (cytosol)
   Genes: PGOJNJHH_04144

275. acetyl-CoA:L-phenylalanine N-acetyltransferase
   acetyl-CoA(4-) + L-phenylalanine zwitterion -> Ecoli_panGEMs__C03519 + coenzyme A(4-)  (cytosol)
   Genes: PGOJNJHH_03795

276. Rhamanosyl-N-acetylglucosamyl-undecaprenyl diphosphate O-acetyltransferase (LPS O16 antigen biosynthesis)
   acetyl-CoA(4-) + Rhamanosyl-N-acetylglucosamyl-undecaprenyl diphosphate -> O-acetyl-rhamanosyl-N-acetylglucosamyl-undecaprenyl diphosphate + coenzyme A(4-)  (cytosol)
   Genes: GAP

277. Glucosyltransferase I (LPS O16 antigen biosynthesis)
   O-acetyl-rhamanosyl-N-acetylglucosamyl-undecaprenyl diphosphate + UDP-alpha-D-glucose(2-) -> Glucosyl-O-acetyl-rhamanosyl-N-acetylglucosamyl-undecaprenyl diphosphate + hydron + UDP(3-)  (cytosol)
   Genes: GAP

278. Galactofuranosyltransferase (LPS O16 antigen biosynthesis)
   Glucosyl-O-acetyl-rhamanosyl-N-acetylglucosamyl-undecaprenyl diphosphate + UDP-alpha-D-galactofuranose(2-) -> Galactofuranosyl-glucosyl-O-acetyl-rhamanosyl-N-acetylglucosamyl-undecaprenyl diphosphate + hydron + UDP(3-)  (cytosol)
   Genes: GAP

279. Glucosyltransferase II (LPS O16 antigen biosynthesis)
   Galactofuranosyl-glucosyl-O-acetyl-rhamanosyl-N-acetylglucosamyl-undecaprenyl diphosphate + UDP-alpha-D-glucose(2-) -> hydron + O16 antigen undecaprenyl diphosphate + UDP(3-)  (cytosol)

280. Poly-?-1,6-N-acetyl-D-glucosamine synthase
   Poly-?-1,6-N-acetyl-D-glucosamine + UDP(3-) <-> UDP-N-acetyl-alpha-D-glucosamine(2-)  (cytosol)
   Genes: PGOJNJHH_01072 and PGOJNJHH_01073

281. Acylphosphatase (C14:0)
   H2O + Tetradecanoyl-phosphate (n-C14:0) -> 2 hydron + phosphate + tetradecanoate  (cytosol)
   Genes: PGOJNJHH_01012

282. 2-acyl-glycerophospho-ethanolamine acyltransferase (n-C14:0)
   PE(0:0/14:0) + ATP(4-) + tetradecanoate -> adenosine 5'-monophosphate(2-) + Phosphatidylethanolamine (ditetradecanoyl, n-C14:0) + diphosphate(3-)  (cytosol)
   Genes: PGOJNJHH_03070